A KEGG organism pathway
Organism: Chryseobacterium sp. PCH239 (Prokaryotes > Bacteria > Bacteroidota > Chryseobacterium)
Derived from the reference map by orthology, which does not show that the pathway is active here.

Reactions
* Daidzin => Daidzein. Daidzin + H2O <=> Daidzein + beta-D-Glucose (R13051, EC 3.2.1.21). Catalysed by beta-glucosidase: bglX (KBP46_00290), KBP46_03935, bglX (KBP46_05150).
* Genistin => Genistein. Genistin + H2O <=> Genistein + beta-D-Glucose (R13052, EC 3.2.1.21). Catalysed by beta-glucosidase: bglX, KBP46_03935.
* Isoquercitrin => Quercetin. Isoquercitrin + H2O <=> Quercetin + beta-D-Glucose (R13065, EC 3.2.1.21). Catalysed by beta-glucosidase: bglX, KBP46_03935.
* Naringenin 7-O-beta-D-glucoside => Naringenin. Naringenin 7-O-beta-D-glucoside + H2O <=> Naringenin + beta-D-Glucose (R13081, EC 3.2.1.21). Catalysed by beta-glucosidase: bglX, KBP46_03935.

The pathway described above: Degradation of flavonoids - Chryseobacterium sp. PCH239
KEGG pathway chrh00946
Class: Metabolism > Biosynthesis of other secondary metabolites
